AGORA 1.03 Bacteroides sp. D1: Glutamate metabolism
Organism: Bacteroides sp. D1
8 reactions and 10 genes.

- D-Glutamate <-> L-glutamate(1-) in the cytosol. glutamate racemase (EC 5.1.1.3), encoded by 556258.5.peg.2170.
- ATP + L-glutamate(1-) + Ammonium -> ADP + L-glutamine + H+ + phosphate in the cytosol. Glutamine Synthetase (EC 6.3.1.2), encoded by 556258.5.peg.1822 or 556258.5.peg.3726 or 556258.5.peg.4168.
- L-glutamine + H2O -> L-glutamate(1-) + Ammonium in the cytosol. glutaminase (EC 1.4.1.13, 1.4.7.1, 3.5.1.2), encoded by 556258.5.peg.3445.
- L-glutamate(1-) + H+ -> 4-Aminobutanoate + CO2 in the cytosol. Glutamate Decarboxylase (EC 4.1.1.15), encoded by 556258.5.peg.3444.
- L-glutamate(1-) + H2O + NAD+ -> 2-Oxoglutarate + H+ + NADH + Ammonium in the cytosol. glutamate dehydrogenase (NAD) (EC 1.4.1.2, 1.4.1.3, 1.4.1.4), encoded by 556258.5.peg.3274 or 556258.5.peg.3283.
- L-glutamate(1-) + H2O + NADP+ <-> 2-Oxoglutarate + H+ + NADPH + Ammonium in the cytosol. glutamate dehydrogenase (NADP) (EC 1.4.1.13, 1.4.1.3, 1.4.1.4), encoded by 556258.5.peg.3274 or 556258.5.peg.3283.
- 2 L-glutamate(1-) + NADP+ <-> 2-Oxoglutarate + L-glutamine + H+ + NADPH in the cytosol. L-Glutamate:NADP+ oxidoreductase (transaminating), encoded by 556258.5.peg.3716 and 556258.5.peg.3717.
- 2-Oxoglutarate + L-glutamine + H+ + NADPH -> 2 L-glutamate(1-) + NADP+ in the cytosol. glutamate synthase (NADPH) (EC 1.4.1.13), encoded by 556258.5.peg.3716 and 556258.5.peg.3717.

Genes: 556258.5.peg.1822, 556258.5.peg.3726, 556258.5.peg.4168, 556258.5.peg.3444, 556258.5.peg.3274, 556258.5.peg.3283, 556258.5.peg.3445, 556258.5.peg.3716, 556258.5.peg.3717, 556258.5.peg.2170